Lactobacillus plantarum strain RI-139 (Tjmoutinho/Lactobacillus): Taurine and hypotaurine metabolism
Organism: Lactiplantibacillus plantarum
3 reactions and 6 genes.
The model file names no subsystems; reactions are grouped by the subsystem or pathway that their identifiers have in BiGG, VMH, KEGG or MetaCyc, so a group may be only a fragment of its pathway.

reaction | equation | compartment | EC | gene rule | PMID
ATP:acetate phosphotransferase | ATP + Acetate ⇌ ADP + Acetylphosphate | cytosol | 2.7.2.1, 2.7.2.15 | 1590_._377_._peg_._2879 or 1590_._377_._peg_._3276 or 1590_._377_._peg_._972 | -
acetyl-CoA:phosphate acetyltransferase | Phosphate + Acetyl-CoA ⇌ CoA + Acetylphosphate | cytosol | 2.3.1.8 | 1590_._377_._peg_._1948 | -
L-arginine:taurine amidinotransferase | L-Arginine + Taurine ⇌ Ornithine + Taurocyamine | cytosol | 2.1.4.1 | 1590_._377_._peg_._539 or 1590_._377_._peg_._806 | -

Genes: 1590_._377_._peg_._2879, 1590_._377_._peg_._3276, 1590_._377_._peg_._972, 1590_._377_._peg_._539, 1590_._377_._peg_._806, 1590_._377_._peg_._1948